Pyrimidine metabolism in Hoylesella buccalis
Subsystem of 28127.0 (lanl/friendlyNets), a genome-scale metabolic model of Hoylesella buccalis. It holds 57 reactions and 33 genes.
The model file names no subsystems; reactions are grouped by the subsystem or pathway that their identifiers have in BiGG, VMH, KEGG or MetaCyc, so a group may be only a fragment of its pathway.

1. ATP:CMP phosphotransferase, EC 2.7.4.14, 2.7.4.25
   ATP + CMP + H+ <-> ADP + CDP  (cytosol)
   Genes: UEA63185.1 or UEA62095.1

2. 2'-Deoxycytidine diphosphate:oxidized-thioredoxin 2'-oxidoreductase, EC 1.17.4.1
   CDP + trdrd -> H2O + dCDP + trdox  (cytosol)
   Genes: UEA61914.1

3. ATP:dCMP phosphotransferase, EC 2.7.4.14, 2.7.4.25
   dCMP + ATP + H+ <-> dCDP + ADP  (cytosol)
   Genes: UEA63185.1 or UEA62095.1

4. dCTP:cytidine 5'-phosphotransferase, EC 2.7.1.48
   dCTP + Cytidine <-> CMP + H+ + dCDP  (cytosol)
   Genes: UEA63308.1 or UEA63636.1

5. dCTP:uridine 5'-phosphotransferase, EC 2.7.1.48
   Uridine + dCTP <-> H+ + UMP + dCDP  (cytosol)
   Genes: UEA63308.1 or UEA63636.1

6. dATP:uridine 5'-phosphotransferase, EC 2.7.1.48
   dATP + Uridine <-> dADP + H+ + UMP  (cytosol)
   Genes: UEA63308.1 or UEA63636.1

7. Uridine 5'-monophosphate phosphohydrolase, EC 3.1.3.5
   H2O + UMP -> Phosphate + Uridine  (cytosol)
   Genes: UEA61970.1 or UEA62751.1 or UEA61971.1 or UEA63374.1 or UEA64220.1

8. dTTP:uridine 5'-phosphotransferase, EC 2.7.1.48
   Uridine + TTP -> H+ + UMP + dTDP  (cytosol)
   Genes: UEA63308.1 or UEA63636.1

9. dGTP:uridine 5'-phosphotransferase, EC 2.7.1.48
   dGTP + Uridine <-> H+ + UMP + dGDP  (cytosol)
   Genes: UEA63308.1 or UEA63636.1

10. ATP:UMP phosphotransferase, EC 2.7.4.14, 2.7.4.22, 2.7.4.4
   ATP + H+ + UMP <-> ADP + UDP  (cytosol)
   Genes: UEA62028.1

11. dUTP:uridine 5'-phosphotransferase, EC 2.7.1.48
   Uridine + dUTP <-> H+ + UMP + dUDP  (cytosol)
   Genes: UEA63308.1 or UEA63636.1

12. ITP:uridine 5'-phosphotransferase, EC 2.7.1.48
   ITP + Uridine <-> H+ + IDP + UMP  (cytosol)
   Genes: UEA63308.1

13. ITP:cytidine 5'-phosphotransferase, EC 2.7.1.48
   ITP + Cytidine <-> IDP + CMP + H+  (cytosol)
   Genes: UEA63308.1

14. dUTP:cytidine 5'-phosphotransferase, EC 2.7.1.48
   dUTP + Cytidine <-> dUDP + CMP + H+  (cytosol)
   Genes: UEA63308.1 or UEA63636.1

15. dGTP:cytidine 5'-phosphotransferase, EC 2.7.1.48
   dGTP + Cytidine <-> CMP + H+ + dGDP  (cytosol)
   Genes: UEA63308.1 or UEA63636.1

16. ATP:dTDP phosphotransferase, EC 2.7.4.6
   ATP + dTDP -> ADP + TTP  (cytosol)

17. dTTP:cytidine 5'-phosphotransferase, EC 2.7.1.48
   TTP + Cytidine -> CMP + H+ + dTDP  (cytosol)
   Genes: UEA63308.1 or UEA63636.1

18. UTP:uridine 5'-phosphotransferase, EC 2.7.1.48
   UTP + Uridine -> UDP + H+ + UMP  (cytosol)
   Genes: UEA63308.1 or UEA63636.1

19. GTP:uridine 5'-phosphotransferase, EC 2.7.1.48
   GTP + Uridine -> GDP + H+ + UMP  (cytosol)
   Genes: UEA63308.1

20. ATP:uridine 5'-phosphotransferase, EC 2.7.1.48
   ATP + Uridine -> ADP + H+ + UMP  (cytosol)
   Genes: UEA63308.1

21. dATP:cytidine 5'-phosphotransferase, EC 2.7.1.48
   dATP + Cytidine <-> CMP + H+ + dADP  (cytosol)
   Genes: UEA63308.1 or UEA63636.1

22. NADPH:oxidized-thioredoxin oxidoreductase, EC 1.6.4.5, 1.8.1.9
   NADPH + H+ + trdox <-> NADP + trdrd  (cytosol)
   Genes: UEA63306.1

23. 2'-Deoxyuridine 5'-triphosphate:oxydized-thioredoxin 2'-oxidoreductase, EC 1.17.4.2
   trdrd + CTP -> trdox + H2O + dCTP  (cytosol)
   Genes: UEA62005.1

24. 2'-Deoxyuridine 5'-triphosphate:oxydized-thioredoxin 2'-oxidoreductase, EC 1.17.4.2
   UTP + trdrd -> H2O + dUTP + trdox  (cytosol)
   Genes: UEA62005.1

25. dUTP nucleotidohydrolase, EC 3.6.1.19, 3.6.1.23
   H2O + dUTP -> PPi + 2 H+ + dUMP  (cytosol)
   Genes: UEA61857.1

26. 2'-Deoxyuridine 5'-monophosphate phosphohydrolase, EC 3.1.3.5
   H2O + dUMP -> Phosphate + Deoxyuridine  (cytosol)
   Genes: UEA61970.1 or UEA62751.1 or UEA61971.1 or UEA63374.1 or UEA64220.1 or UEA63374.1

27. ATP:deoxyuridine 5'-phosphotransferase, EC 2.7.1.21
   ATP + Deoxyuridine -> ADP + H+ + dUMP  (cytosol)
   Genes: UEA62033.1

28. 5,10-Methylenetetrahydrofolate:dUMP C-methyltransferase, EC 2.1.1.45
   5-10-Methylenetetrahydrofolate + dUMP -> dTMP + Dihydrofolate  (cytosol)
   Genes: UEA62411.1

29. Thymidylate 5'-phosphohydrolase, EC 3.1.3.35, 3.1.3.5
   dTMP + H2O -> Phosphate + Thymidine  (cytosol)
   Genes: UEA61970.1 or UEA62751.1 or UEA61971.1 or UEA63374.1 or UEA64220.1

30. ATP:thymidine 5'-phosphotransferase, EC 2.7.1.21
   ATP + Thymidine -> ADP + H+ + dTMP  (cytosol)
   Genes: UEA62033.1

31. ATP:dTMP phosphotransferase, EC 2.7.4.12, 2.7.4.13, 2.7.4.9
   ATP + H+ + dTMP -> ADP + dTDP  (cytosol)

32. deoxyuridine:orthophosphate 2-deoxy-D-ribosyltransferase, EC 2.4.2.1, 2.4.2.23, 2.4.2.3
   Phosphate + Deoxyuridine <-> Uracil + deoxyribose-1-phosphate  (cytosol)
   Genes: UEA62651.1 or UEA62695.1

33. UMP:diphosphate phospho-alpha-D-ribosyltransferase, EC 2.4.2.9
   Uracil + PRPP -> PPi + H+ + UMP  (cytosol)
   Genes: UEA63843.1

34. 2'-Deoxyuridine 5'-diphosphate:oxidized-thioredoxin 2'-oxidoreductase, EC 1.17.4.1
   UDP + trdrd -> H2O + dUDP + trdox  (cytosol)
   Genes: UEA61914.1

35. 2'-Deoxycytidine 5'-monophosphate phosphohydrolase, EC 3.1.3.-, 3.1.3.5
   H2O + dCMP -> Deoxycytidine + Phosphate  (cytosol)
   Genes: UEA61970.1 or UEA62751.1 or UEA61971.1 or UEA64220.1 or UEA63374.1

36. Deoxycytidine aminohydrolase, EC 3.5.4.14, 3.5.4.5
   H2O + H+ + Deoxycytidine -> NH3 + Deoxyuridine  (cytosol)
   Genes: UEA62725.1

37. Cytosine aminohydrolase, EC 3.5.4.1
   Cytosine + H2O + H+ -> Uracil + NH3  (cytosol)
   Genes: UEA63634.1

38. dCMP aminohydrolase, EC 3.5.4.12
   H2O + H+ + dCMP -> dUMP + NH3  (cytosol)
   Genes: UEA62116.1

39. (S)-Dihydroorotate amidohydrolase, EC 3.5.2.3
   S-Dihydroorotate + H2O <-> N-Carbamoyl-L-aspartate + H+  (cytosol)
   Genes: UEA63344.1

40. 2',3'-Cyclic CMP 3'-nucleotidohydrolase, EC 3.1.4.16
   2',3'-Cyclic CMP + H2O -> 3'-CMP + H+  (cytosol)
   Genes: UEA62751.1

41. Cytidine-5'-monophosphate phosphohydrolase, EC 3.1.3.5, 3.1.3.91
   H2O + CMP -> Phosphate + Cytidine  (cytosol)
   Genes: UEA61970.1 or UEA62751.1 or UEA61971.1 or UEA64220.1 or UEA63374.1

42. GTP:cytidine 5'-phosphotransferase, EC 2.7.1.-, 2.7.1.48
   GTP + Cytidine -> GDP + CMP + H+  (cytosol)
   Genes: UEA63308.1

43. ATP:cytidine 5'-phosphotransferase, EC 2.7.1.-, 2.7.1.213, 2.7.1.48
   ATP + Cytidine -> ADP + CMP + H+  (cytosol)
   Genes: UEA63308.1

44. UTP:cytidine 5'-phosphotransferase, EC 2.7.1.48
   UTP + Cytidine -> UDP + CMP + H+  (cytosol)
   Genes: UEA63308.1

45. Cytidine aminohydrolase, EC 3.5.4.5
   H2O + H+ + Cytidine -> NH3 + Uridine  (cytosol)
   Genes: UEA62725.1

46. 2',3'-Cyclic UMP 3'-nucleotidohydrolase, EC 3.1.4.16
   2',3'-Cyclic UMP + H2O -> 3'-UMP + H+  (cytosol)
   Genes: UEA62751.1

47. 5-Methylcytosine aminohydrolase, EC 3.5.4.1
   5-Methylcytosine + H2O + H+ -> Thymine + NH3  (cytosol)
   Genes: UEA63634.1

48. hydrogen-carbonate:L-glutamine amido-ligase (ADP-forming, carbamate-phosphorylating), EC 6.3.5.5
   H2O + 2 ATP + L-Glutamine + H2CO3 -> 2 ADP + Phosphate + L-Glutamate + 2 H+ + Carbamoylphosphate  (cytosol)
   Genes: UEA62539.1 and UEA62538.1

49. Carbamoyl-phosphate:L-aspartate carbamoyltransferase, EC 2.1.3.2
   L-Aspartate + Carbamoylphosphate -> Phosphate + H+ + N-Carbamoyl-L-aspartate  (cytosol)
   Genes: UEA62717.1 or UEA62718.1

50. (S)-dihydroorotate:NAD+ oxidoreductase, EC 1.3.1.14, 1.3.3.2
   NAD + S-Dihydroorotate <-> NADH + H+ + Orotate  (cytosol)
   Genes: UEA62261.1 or UEA62262.1

51. Orotidine-5'-phosphate:diphosphate phospho-alpha-D-ribosyl-transferase, EC 2.4.2.10
   Orotate + PRPP -> PPi + H+ + Orotidylic acid  (cytosol)
   Genes: UEA63674.1

52. orotidine-5'-phosphate carboxy-lyase (UMP-forming), EC 4.1.1.23
   Orotidylic acid + H+ -> UMP + CO2  (cytosol)
   Genes: UEA62587.1

53. ATP:UDP phosphotransferase, EC 2.7.4.6
   ATP + UDP -> ADP + UTP  (cytosol)

54. Uridine triphosphate pyrophosphohydrolase, EC 3.6.1.19, 3.6.1.8
   H2O + UTP -> PPi + 2 H+ + UMP  (cytosol)
   Genes: UEA62843.1

55. UTP:L-glutamine amido-ligase (ADP-forming), EC 6.3.4.2
   H2O + ATP + L-Glutamine + UTP -> ADP + Phosphate + L-Glutamate + CTP + 2 H+  (cytosol)
   Genes: UEA62847.1

56. CTP diphosphohydrolase (diphosphate-forming), EC 3.6.1.-, 3.6.1.65, 3.6.1.8
   H2O + CTP -> PPi + CMP + 2 H+  (cytosol)
   Genes: UEA62843.1

57. UTP:ammonia ligase(ADP-forming), EC 6.3.4.2
   ATP + NH3 + UTP -> ADP + Phosphate + CTP + 2 H+  (cytosol)
   Genes: UEA62847.1